224914.11 (emmamglass/ProbioticsAndWomensHealth): C5-Branched dibasic acid metabolism
Organism: Brucella melitensis bv. 1 str. 16M
5 reactions and 9 genes.
The model file names no subsystems; reactions are grouped by the subsystem or pathway that their identifiers have in BiGG, VMH, KEGG or MetaCyc, so a group may be only a fragment of its pathway.
Identifiers like nsl:BOX37_12945 are KEGG genes, often of other species, which seem to stand in for this genome's matching genes.

1. Succinyl-CoA:citramalate CoA-transferase (rxn02258_c), EC 2.8.3.7
   S-Citramalate + Succinyl-CoA ⇌ Succinate + L-Citramalyl-CoA  (cytosol)
   Genes: nsl:BOX37_12945 or strd:NI25_23140 or sky:D0C37_02530 or bmel:DK63_2182

2. Succinyl-CoA:citramalate CoA-transferase (rxn01734_c), EC 2.8.3.20, 2.8.3.7
   Itaconate + Succinyl-CoA ⇌ Itaconyl-CoA + Succinate  (cytosol)
   Genes: nsl:BOX37_12945 or strd:NI25_23140 or sky:D0C37_02530 or bmel:DK63_2182

3. Itaconate--CoA ligase (ADP-forming) (rxn30152_c), EC 6.2.1.5
   ATP + CoA + Itaconate ⇌ ADP + Phosphate + Itaconyl-CoA  (cytosol)
   Genes: bme:BMEI0138 or bme:BMEI0139

4. (3S)-Citramalyl-Coa Hydro-Lyase (Itaconyl-Coa-Forming) (rxn01805_c), EC 4.2.1.56
   L-Citramalyl-CoA ⇌ H2O + Itaconyl-CoA  (cytosol)
   Genes: tmo:TMO_b0388 or srj:SRO_1328

5. (3S)-Citramalyl-Coa Pyruvate-Lyase (Acetyl-Coa-Forming) (rxn00177_c), EC 4.1.3.24, 4.1.3.25
   L-Citramalyl-CoA ⇌ Pyruvate + Acetyl-CoA  (cytosol)
   Genes: bho:D560_1018